Nucleotide salvage pathway in Enterococcus faecium E2620
Subsystem of AGORA2 Enterococcus faecium E2620, a genome-scale metabolic model of Enterococcus faecium E2620, version 2.01. It holds 4 reactions and 4 genes.

- Adenine + 5-Phospho-alpha-D-ribose 1-diphosphate → AMP + Diphosphate in the cytosol. Adenine Phosphoribosyltransferase (EC 2.4.2.7, 2.4.2.8), encoded by OKI_RS10415.
- Guanine + 5-Phospho-alpha-D-ribose 1-diphosphate → GMP + Diphosphate in the cytosol. Guanine Phosphoribosyltransferase (EC 2.4.2.22, 2.4.2.7, 2.4.2.8), encoded by OKI_RS18545.
- Hypoxanthine + 5-Phospho-alpha-D-ribose 1-diphosphate → IMP + Diphosphate in the cytosol. Hypoxanthine Phosphoribosyltransferase (Hypoxanthine) (EC 2.4.2.8), encoded by OKI_RS18545.
- 5-Phospho-alpha-D-ribose 1-diphosphate + uracil → Diphosphate + UMP in the cytosol. uracil phosphoribosyltransferase (EC 2.4.2.9), encoded by (OKI_RS10620 or OKI_RS07350) and OKI_RS10620.

Genes: OKI_RS10415, OKI_RS18545, OKI_RS10620, OKI_RS07350